One subsystem of Path2Models BMID000000142477, a genome-scale metabolic model of Sulfolobus islandicus (strain REY15A): 1 reaction and 1 gene.
The model assigns no subsystems; reactions are grouped by the KEGG pathway of their KEGG reaction, so a group may be only a fragment of its pathway. Arrows are two-way because the pipeline did not curate directions.

reaction | equation | compartment | EC | gene rule | PMID
R05976_c | Dolichyl diphosphate + MNXM9288 <-> Protein asparagine + MNXM9308 | intracellular | 2.4.99.18 | SIRE_RS05280 [SiRe_1041] | -

Subsystem: Various types of N-glycan biosynthesis